Galactose metabolism in Prevotella sp. CAG:924 (metagenomic species pangenome msp_0519)
Subsystem of Gut microbiome atlas model msp_0519, a genome-scale metabolic model of Prevotella sp. CAG:924 (metagenomic species pangenome msp_0519). It holds 18 reactions.
The model file names no subsystems; reactions are grouped by the subsystem or pathway that their identifiers have in BiGG, VMH, KEGG or MetaCyc, so a group may be only a fragment of its pathway.

1. UDPglucose 4-epimerase (rxn00214), EC 5.1.3.2
   UDP-glucose <-> UDP-galactose  (cytosol)

2. UDP-D-galactopyranose furanomutase (rxn00358), EC 5.4.99.9
   UDP-galactose <-> UDP-D-galacto-1,4-furanose  (cytosol)

3. Galactosylglycerol galactohydrolase (rxn00819), EC 3.2.1.22
   H2O + Galactosylglycerol -> Glycerol + Galactose  (cytosol)

4. ATP:D-galactose 1-phosphotransferase (rxn00808), EC 2.7.1.6
   ATP + Galactose -> ADP + D-Galactose 1-phosphate  (cytosol)

5. 1-alpha-D-Galactosyl-myo-inositol galactohydrolase (rxn00890), EC 3.2.1.22
   H2O + Galactinol -> Galactose + L-Inositol  (cytosol)

6. Epimelibiose galactohydrolase (rxn00977), EC 3.2.1.22
   H2O + Epimelibiose -> Galactose + D-Mannose  (cytosol)

7. Melibiitol galactohydrolase (rxn02093), EC 3.2.1.22
   H2O + Melibiitol -> Galactose + Sorbitol  (cytosol)

8. ATP:D-tagatose-6-phosphate 1-phosphotransferase (rxn02314), EC 2.7.1.11, 2.7.1.144, 2.7.1.145, 2.7.1.56
   ATP + D-Tagatose 6-phosphate -> ADP + D-Tagatose 1,6-biphosphate  (cytosol)

9. ITP:D-Tagatose 6-phosphate 1-phosphotransferase (rxn02317), EC 2.7.1.11
   ITP + D-Tagatose 6-phosphate <-> IDP + D-Tagatose 1,6-biphosphate  (cytosol)

10. CTP:D-Tagatose 6-phosphate 1-phosphotransferase (rxn02315), EC 2.7.1.11
   CTP + D-Tagatose 6-phosphate -> CDP + D-Tagatose 1,6-biphosphate  (cytosol)

11. UTP:D-Tagatose 6-phosphate 1-phosphotransferase (rxn02316), EC 2.7.1.11
   UTP + D-Tagatose 6-phosphate -> UDP + D-Tagatose 1,6-biphosphate  (cytosol)

12. a-galactosidase (stachyose) (rxn02596), EC 3.2.1.22
   H2O + Stachyose -> Galactose + Melitose  (cytosol)

13. Raffinose galactohydrolase (rxn00818), EC 3.2.1.22
   H2O + Melitose -> Sucrose + Galactose  (cytosol)

14. alpha-D-Glucoside glucohydrolase (rxn00575), EC 3.2.1.20, 3.2.1.26, 3.2.1.48
   H2O + Sucrose -> D-Glucose + D-Fructose  (cytosol)

15. rxn03838, EC 3.2.1.22
   H2O + Manninotriose -> Galactose + Melibiose  (cytosol)

16. alpha-D-Glucoside glucohydrolase (rxn00817), EC 3.2.1.20, 3.2.1.22
   H2O + Melibiose -> D-Glucose + Galactose  (cytosol)

17. Protein-N(pai)-phosphohistidine:N-Acetyl-D-galactosamine (rxn11878), EC 2.7.1.69
   H+ + N-Acetyl-D-chondrosamine + Protein N-pros-phosphohistidine -> N-Acetyl-D-galactosamine 6-phosphate + Protein histidine  (cytosol)

18. Protein-N(pai)-phosphohistidine:D-Galactosamine (rxn11879), EC 2.7.1.69
   H+ + D-Chondrosamine + Protein N-pros-phosphohistidine -> D-Galactosamine 6-phosphate + Protein histidine  (cytosol)